AGORA2 Parabacteroides merdae ATCC 43184: Terpenoid backbone biosynthesis
Organism: Parabacteroides merdae ATCC 43184
10 reactions and 7 genes.
Reactions are grouped by the subsystem they have in other AGORA2 strains.

1. 1-deoxy-D-xylulose 5-phosphate synthase, EC 4.1.3.37
   Glyceraldehyde 3-phosphate + H+ + Pyruvate → CO2 + 1-deoxy-D-xylulose 5-phosphate  (cytoplasm)
   Genes: 411477.4.2982.peg

2. 1-deoxy-D-xylulose reductoisomerase, reversible, EC 1.1.1.267
   1-deoxy-D-xylulose 5-phosphate + H+ + NADPH ⇌ 2-C-methyl-D-erythritol 4-phosphate + NADP+  (cytoplasm)
   Genes: 411477.4.peg.3399

3. 2-C-methyl-D-erythritol 4-phosphate cytidylyltransferase, EC 2.7.7.60
   2-C-methyl-D-erythritol 4-phosphate + CTP + H+ → 4-(cytidine 5-diphospho)-2-C-methyl-D-erythritol + Diphosphate  (cytoplasm)
   Genes: 411477.4.peg.3024

4. 4-(cytidine 5-diphospho)-2-C-methyl-D-erythritol kinase, EC 2.7.1.148
   4-(cytidine 5-diphospho)-2-C-methyl-D-erythritol + ATP → 2-phospho-4-(cytidine 5-diphospho)-2-C-methyl-D-erythritol + ADP + H+  (cytoplasm)
   Genes: 411477.4.peg.1942

5. 2-C-methyl-D-erythritol 2,4-cyclodiphosphate synthase, EC 4.6.1.12
   2-phospho-4-(cytidine 5-diphospho)-2-C-methyl-D-erythritol → 2-C-methyl-D-erythritol 2,4-cyclodiphosphate + CMP  (cytoplasm)
   Genes: 411477.4.peg.530

6. 2C-methyl-D-erythritol 2,4 cyclodiphosphate dehydratase, EC 1.17.7.1
   2-C-methyl-D-erythritol 2,4-cyclodiphosphate + NADH → 1-hydroxy-2-methyl-2-(E)-butenyl 4-diphosphate + H2O + NAD+  (cytoplasm)
   Genes: 411477.4.peg.231

7. 1-hydroxy-2-methyl-2-(E)-butenyl 4-diphosphate reductase (dmpp), EC 1.17.1.2
   1-hydroxy-2-methyl-2-(E)-butenyl 4-diphosphate + H+ + NADH → Dimethylallyl diphosphate + H2O + NAD+  (cytoplasm)
   Genes: 411477.4.peg.1599

8. 4-hydroxy-3-methylbut-2-enyl diphosphate reductase (NADP), reversible, EC 1.17.1.2
   1-hydroxy-2-methyl-2-(E)-butenyl 4-diphosphate + H+ + NADPH ⇌ Dimethylallyl diphosphate + H2O + NADP+  (cytoplasm)
   Genes: 411477.4.peg.1599

9. 1-hydroxy-2-methyl-2-(E)-butenyl 4-diphosphate reductase (ipdp), EC 1.17.1.2
   1-hydroxy-2-methyl-2-(E)-butenyl 4-diphosphate + H+ + NADH → H2O + Isopentenyl diphosphate + NAD+  (cytoplasm)
   Genes: 411477.4.peg.1599

10. isopentenyl-diphosphateNAD(P)+ oxidoreductase, EC 1.17.1.2
   1-hydroxy-2-methyl-2-(E)-butenyl 4-diphosphate + H+ + NADPH → H2O + Isopentenyl diphosphate + NADP+  (cytoplasm)
   Genes: 411477.4.peg.1599